Fatty acid degradation in Streptococcus pneumoniae serotype 4 (strain ATCC BAA-334 / TIGR4)
Subsystem of Path2Models BMID000000140443, a genome-scale metabolic model of Streptococcus pneumoniae serotype 4 (strain ATCC BAA-334 / TIGR4). It holds 3 reactions and 5 genes.
The model assigns no subsystems; reactions are grouped by the KEGG pathway of their KEGG reaction, so a group may be only a fragment of its pathway. Arrows are two-way because the pipeline did not curate directions.

reaction | equation | compartment | EC | gene rule | PMID
primary_alcohol:NAD+ oxidoreductase | H(+) + NADH(2-) + aldehyde <-> NAD(+) + a primary alcohol | intracellular | 1.1.1.1, 1.1.1.71 | MetaCyc_GHGN_291_MONOMER or MetaCyc_GHGN_1275_MONOMER or MetaCyc_GHGN_1863_MONOMER or MetaCyc_GHGN_2071_MONOMER or MetaCyc_GHGN_2100_MONOMER | -
(S)-Hydroxydecanoyl-CoA hydro-lyase | H2O + trans-dec-2-enoyl-CoA <-> (S)-3-hydroxydecanoyl-CoA | intracellular | 4.2.1.17, 4.2.1.74 | - | -
(S)-3-Hydroxybutanoyl-CoA hydro-lyase | H2O + crotonoyl-CoA(4-) <-> (S)-3-hydroxybutanoyl-CoA(4-) | intracellular | 4.2.1.-, 4.2.1.116, 4.2.1.17, 4.2.1.55 | - | -

Genes: MetaCyc_GHGN_291_MONOMER, MetaCyc_GHGN_1275_MONOMER, MetaCyc_GHGN_1863_MONOMER, MetaCyc_GHGN_2071_MONOMER, MetaCyc_GHGN_2100_MONOMER